# Fructose and mannose metabolism - Staphylococcus aureus subsp. aureus JH1 (MRSA/VSSA)
KEGG pathway sah00051
Organism: Staphylococcus aureus subsp. aureus JH1 (MRSA/VSSA) (Prokaryotes > Bacteria > Bacilli > Staphylococcus)
Projected from a reference pathway through KEGG orthologs, so not all of it need apply to this organism.
Class: Metabolism > Carbohydrate metabolism

[Reactions]
  D-Fructose 6-phosphate <=> D-Mannose 6-phosphate. D-Mannose 6-phosphate <=> D-Fructose 6-phosphate (R00772, EC 5.3.1.8). Catalysed by mannose-6-phosphate isomerase: SaurJH1_2722, SaurJH1_2217.
  D-Fructose => D-Fructose 6-phosphate. ATP + D-Fructose <=> ADP + D-Fructose 6-phosphate (R00760, EC 2.7.1.4). Catalysed by fructokinase: SaurJH1_2113.
  D-Fructose 6-phosphate => D-Fructose 1,6-bisphosphate. ATP + D-Fructose 6-phosphate <=> ADP + D-Fructose 1,6-bisphosphate (R00756, EC 2.7.1.11). Catalysed by 6-phosphofructokinase 1: SaurJH1_1789.
  D-Fructose 1,6-bisphosphate => D-Fructose 6-phosphate. D-Fructose 1,6-bisphosphate + H2O <=> D-Fructose 6-phosphate + Orthophosphate (R00762, EC 3.1.3.11). Catalysed by fructose-1,6-bisphosphatase III: SaurJH1_2591.
  D-Fructose 1,6-bisphosphate <=> D-Glyceraldehyde 3-phosphate. D-Fructose 1,6-bisphosphate <=> Glycerone phosphate + D-Glyceraldehyde 3-phosphate (R01068, EC 4.1.2.13). Catalysed by fructose-bisphosphate aldolase, class I: SaurJH1_2682; fructose-bisphosphate aldolase, class II: SaurJH1_2199.
  D-Glyceraldehyde 3-phosphate <=> Glycerone phosphate (R01015, EC 5.3.1.1). Catalysed by triosephosphate isomerase (TIM): SaurJH1_0815.
  D-Fructose 1-phosphate <=> Glycerone phosphate + D-Glyceraldehyde (R02568, EC 4.1.2.13). Catalysed by fructose-bisphosphate aldolase, class I: SaurJH1_2682; fructose-bisphosphate aldolase, class II: SaurJH1_2199.
  D-Fructose 1-phosphate => D-Fructose 1,6-bisphosphate. ATP + D-Fructose 1-phosphate <=> ADP + D-Fructose 1,6-bisphosphate (R13203, EC 2.7.1.56). Catalysed by 1-phosphofructokinase: SaurJH1_0739.
  D-Fructose => D-Fructose 1-phosphate. Protein N(pi)-phospho-L-histidine + D-Fructose <=> Protein histidine + D-Fructose 1-phosphate (R03232, EC 2.7.1.202). Catalysed by fructose PTS system EIIBC or EIIC component: SaurJH1_0740.
  D-Mannose => D-Mannose 6-phosphate. Protein N(pi)-phospho-L-histidine + D-Mannose <=> Protein histidine + D-Mannose 6-phosphate (R02630, EC 2.7.1.191). Catalysed by mannose PTS system EIIBCA component: SaurJH1_2721.
  D-Sorbitol <=> D-Fructose. D-Sorbitol + NAD+ <=> D-Fructose + NADH + H+ (R00875, EC 1.1.1.14). Catalysed by L-iditol 2-dehydrogenase: SaurJH1_0239, SaurJH1_0241.
  D-Mannitol 1-phosphate <=> D-Fructose 6-phosphate. D-Mannitol 1-phosphate + NAD+ <=> D-Fructose 6-phosphate + NADH + H+ (R00758, EC 1.1.1.17). Catalysed by mannitol-1-phosphate 5-dehydrogenase: SaurJH1_2229.
  Mannitol => D-Mannitol 1-phosphate. Protein N(pi)-phospho-L-histidine + Mannitol <=> Protein histidine + D-Mannitol 1-phosphate (R02704, EC 2.7.1.197). Catalysed by mannitol PTS system EIIA component: SaurJH1_2228; mannitol PTS system EIICBA or EIICB component: SaurJH1_2226.
